Oxidative phosphorylation in Homo sapiens
Subsystem of blankName (saracardoso/Metabolic_Models), a genome-scale metabolic model of Homo sapiens. It holds 10 reactions and 100 genes.

- H2O + PPi -> H+ + 2 Pi in the endoplasmic reticulum. MAR03975 (EC 3.6.1.1), encoded by LHPP or PPA2 or PRUNE1 or PPA1. PMID 10542310, 16300924. Rhea 24577, 24576; KEGG R00004; MetaNetX MNXR100808.
- H2O + PPi -> H+ + 2 Pi in the cytosol. MAR03977 (EC 3.6.1.1), encoded by LHPP or PPA2 or PRUNE1 or PPA1. PMID 10542310, 16300924. Rhea 24577, 24576; KEGG R00004; MetaNetX MNXR100808. Closed in the default model.
- H2O + PPi -> H+ + 2 Pi in the peroxisome. MAR03979 (EC 3.6.1.1), encoded by LHPP or PPA2 or PRUNE1 or PPA1. PMID 10542310, 16300924. Rhea 24577, 24576; KEGG R00004; MetaNetX MNXR100808. Closed in the default model.
- FADH2 + ubiquinone <-> FAD + ubiquinol in the mitochondria. MAR06911 (EC 1.5.5.1), encoded by ETFB or ETFA or SDHC or ETFDH.
- H2O + PPi -> H+ + 2 Pi in the mitochondria. MAR06912 (EC 3.6.1.1), encoded by LHPP or PPA2 or PRUNE1 or PPA1. PMID 10542310, 16300924. Rhea 24577, 24576; KEGG R00004; MetaNetX MNXR100808.
- ADP [mitochondria] + Pi [mitochondria] + 3 H+ [inner mitochondria] -> ATP [mitochondria] + 2 H+ [mitochondria] + H2O [mitochondria]. MAR06916 (EC 3.6.1.3, 3.6.1.5, 3.6.3.1, 3.6.3.10, 3.6.3.14, 3.6.3.8, 3.6.3.9, 3.6.4.3, 3.6.4.4, 3.6.4.6, 3.6.4.12, 3.6.4.13), encoded by ATP5F1D and ATP5F1B and ATP5PB and ATP5F1E and ATP5MC2 and ATP5F1A and ATP5MC3 and ATP5PF and ATP5MJ and ATP5MC1 and ATP5F1C and ATP5MG and ATP5PD and ATP5ME and ATP5MK and MT-ATP6 and MT-ATP8 and ATP5MF and ATP5PO. PMID 2687158. KEGG R00086; MetaNetX MNXR96131, MNXR96136.
- 5 H+ [mitochondria] + NADH [mitochondria] + ubiquinone [mitochondria] -> NAD+ [mitochondria] + ubiquinol [mitochondria] + 4 H+ [inner mitochondria]. MAR06921 (EC 1.6.5.3), encoded by NDUFAB1 and NDUFS1 and NDUFB4 and NDUFB2 and NDUFB7 and NDUFC1 and NDUFS8 and NDUFS7 and NDUFB3 and NDUFA8 and NDUFA1 and NDUFA5 and NDUFA10 and NDUFA2 and NDUFB5 and NDUFA9 and NDUFB10 and NDUFS6 and NDUFB11 and NDUFB9 and NDUFC2 and NDUFS2 and NDUFV3 and NDUFS4 and NDUFB6 and NDUFB8 and NDUFV1 and NDUFS5 and NDUFA3 and NDUFA11 and NDUFV2 and NDUFB1 and NDUFA12 and NDUFA6 and NDUFA13 and COXFA4 and MT-ND6 and MT-ND2 and MT-ND5 and MT-ND3 and MT-ND4 and MT-ND1 and MT-ND4L and NDUFS3. PMID 8443209. KEGG R02163; MetaNetX MNXR101870. Closed in the default model.
- 4 ferrocytochrome C [mitochondria] + 8 H+ [mitochondria] + O2 [mitochondria] -> 4 ferricytochrome C [mitochondria] + 2 H2O [mitochondria] + 4 H+ [inner mitochondria]. MAR06914 (EC 1.9.3.1), encoded by COX6A1 and COX7A2 and COX6B1 and COX7C and COX4I2 and COX4I1 and COX7B and COX5B and COX6A2 and COX6B2 and COX7A1 and COX6C and COX7B2 and COX8A and COX5A and COX8C and MT-CO2 and MT-CO1 and MT-CO3. PMID 3030416. KEGG R00081; MetaNetX MNXR106380. Closed in the default model.
- 2 ferricytochrome C [mitochondria] + 2 H+ [mitochondria] + ubiquinol [mitochondria] -> 2 ferrocytochrome C [mitochondria] + ubiquinone [mitochondria] + 4 H+ [inner mitochondria]. MAR06918 (EC 1.10.2.2), encoded by UQCRC1 and UQCR11 and UQCRC2 and UQCRB and UQCRQ and UQCRFS1 and UQCRH and CYC1 and UQCR10 and MT-CYB. PMID 459885. KEGG R02161; MetaNetX MNXR107339.
- 4 ferrocytochrome C [mitochondria] + 7.92 H+ [mitochondria] + O2 [mitochondria] -> 4 ferricytochrome C [mitochondria] + 1.96 H2O [mitochondria] + 0.02 O2- [mitochondria] + 4 H+ [inner mitochondria]. CYOOm3i, encoded by COX6A1 and COX7A2 and COX6B1 and COX7C and COX4I2 and COX4I1 and COX7B and COX5B and COX6A2 and COX6B2 and COX7A1 and COX6C and COX7B2 and COX8A and COX5A and COX8C and MT-CO2 and MT-CO1 and MT-CO3.

Genes: LHPP, PPA2, PRUNE1, PPA1, ETFB, ETFA, SDHC, ETFDH, COX6A1, COX7A2, COX6B1, COX7C, COX4I2, COX4I1, COX7B, COX5B, COX6A2, COX6B2, COX7A1, COX6C, COX7B2, COX8A, COX5A, COX8C, MT-CO2, MT-CO1, MT-CO3, ATP5F1D, ATP5F1B, ATP5PB, ATP5F1E, ATP5MC2, ATP5F1A, ATP5MC3, ATP5PF, ATP5MJ, ATP5MC1, ATP5F1C, ATP5MG, ATP5PD, ATP5ME, ATP5MK, MT-ATP6, MT-ATP8, ATP5MF, ATP5PO, UQCRC1, UQCR11, UQCRC2, UQCRB, UQCRQ, UQCRFS1, UQCRH, CYC1, UQCR10, MT-CYB, NDUFAB1, NDUFS1, NDUFB4, NDUFB2, NDUFB7, NDUFC1, NDUFS8, NDUFS7, NDUFB3, NDUFA8, NDUFA1, NDUFA5, NDUFA10, NDUFA2, NDUFB5, NDUFA9, NDUFB10, NDUFS6, NDUFB11, NDUFB9, NDUFC2, NDUFS2, NDUFV3, NDUFS4, NDUFB6, NDUFB8, NDUFV1, NDUFS5, NDUFA3, NDUFA11, NDUFV2, NDUFB1, NDUFA12, NDUFA6, NDUFA13, COXFA4, MT-ND6, MT-ND2, MT-ND5, MT-ND3, MT-ND4, MT-ND1, MT-ND4L, NDUFS3